Taurine and hypotaurine metabolism in Borrelia hermsii (strain DAH)
Subsystem of Path2Models BMID000000140647, a genome-scale metabolic model of Borrelia hermsii (strain DAH). It holds 2 reactions and 4 genes.
The model assigns no subsystems; reactions are grouped by the KEGG pathway of their KEGG reaction, so a group may be only a fragment of its pathway. Arrows are two-way because the pipeline did not curate directions.

- CoA + acetyl phosphate(2-) <-> acetyl-CoA(4-) + phosphate in the intracellular. acetyl-CoA:phosphate acetyltransferase (EC 2.3.1.8), encoded by BH0589 or MetaCyc_GJES_587_MONOMER.
- acetyl phosphate(2-) + ADP <-> acetate + ATP in the intracellular. ATP:acetate phosphotransferase (EC 2.7.2.1, 2.7.2.15), encoded by BH0622 or MetaCyc_GJES_624_MONOMER.